Cardiolipin Biosynthesis CL(18:0/18:0/22:5(4Z,7Z,10Z,13Z,16Z)/16:1(9Z)) (SMP0093540, PW094561)

Organism: Rattus norvegicus
Category: Metabolite Pathway / Metabolic

Description:
Cardiolipin (CL) is an important component of the inner mitochondrial membrane where it constitutes about 20% of the total lipid composition. It is essential for the optimal function of numerous enzymes that are involved in mitochondrial energy metabolism (Wikipedia). Cardiolipin biosynthesis occurs mainly in the mitochondria, but there also exists an alternative synthesis route for CDP-diacylglycerol that takes place in the endoplasmic reticulum. This second route may supplement this pathway. All membrane-localized enzymes are coloured dark green in the image. First, dihydroxyacetone phosphate (or glycerone phosphate) from glycolysis is used by the cytosolic enzyme glycerol-3-phosphate dehydrogenase [NAD(+)] to synthesize sn-glycerol 3-phosphate. Second, the mitochondrial outer membrane enzyme glycerol-3-phosphate acyltransferase esterifies an acyl-group to the sn-1 position of sn-glycerol 3-phosphate to form 1-acyl-sn-glycerol 3-phosphate (lysophosphatidic acid or LPA). Third, the enzyme 1-acyl-sn-glycerol-3-phosphate acyltransferase converts LPA into phosphatidic acid (PA or 1,2-diacyl-sn-glycerol 3-phosphate) by esterifying an acyl-group to the sn-2 position of the glycerol backbone. PA is then transferred to the inner mitochondrial membrane to continue cardiolipin synthesis. Fourth, magnesium-dependent phosphatidate cytidylyltransferase catalyzes the conversion of PA into CDP-diacylglycerol. Fifth, CDP-diacylglycerol--glycerol-3-phosphate 3-phosphatidyltransferase synthesizes phosphatidylglycerophosphate (PGP). Sixth, phosphatidylglycerophosphatase and protein-tyrosine phosphatase dephosphorylates PGP to form phosphatidylglycerol (PG). Last, cardiolipin synthase catalyzes the synthesis of cardiolipin by transferring a phosphatidyl group from a second CDP-diacylglycerol to PG. It requires a divalent metal cation cofactor.

Reactions and transport:
1. NADH + Dihydroxyacetone phosphate + Hydrogen Ion => NAD + Glycerol 3-phosphate; catalyst: Glycerol-3-phosphate dehydrogenase [NAD(+)], cytoplasmic (Gpd1l)
2. Stearoyl-CoA + Glycerol 3-phosphate => Coenzyme A + LPA(18:0/0:0); catalyst: Glycerol-3-phosphate acyltransferase 2, mitochondrial (Gpat2)
3. Stearoyl-CoA + LPA(18:0/0:0) => Coenzyme A + PA(18:0/18:0); catalyst: 1-acylglycerol-3-phosphate O-acyltransferase 1
4. Transport: PA(18:0/18:0) [Mitochondrial Outer Membrane] => PA(18:0/18:0) [Mitochondrial Inner Membrane]
5. Cytidine triphosphate + PA(18:0/18:0) => Pyrophosphate + CDP-DG(18:0/18:0); catalyst: Phosphatidate cytidylyltransferase (Cds2); EC 2.7.7.41
6. CDP-DG(18:0/18:0) + Glycerol 3-phosphate => Cytidine monophosphate + PGP(18:0/18:0); catalyst: CDP-diacylglycerol--glycerol-3-phosphate 3-phosphatidyltransferase (Pgs1); EC 2.7.8.5
7. Water + PGP(18:0/18:0) => PG(18:0/18:0) + Phosphate; catalyst: Phosphatidylglycerophosphatase and protein-tyrosine phosphatase 1 (Ptpmt1)
8. CDP-DG(22:5(4Z,7Z,10Z,13Z,16Z)/16:1(9Z)) + PG(18:0/18:0) => Cytidine monophosphate + CL(18:0/18:0/22:5(4Z,7Z,10Z,13Z,16Z)/16:1(9Z)); catalyst: Cardiolipin synthase (CMP-forming) (Crls1)

Linked pathways:
Glycolysis via Dihydroxyacetone phosphate

Proteins:
Phosphatidate cytidylyltransferase (Cds2, G3V8W2); Phosphatidylglycerophosphatase and protein-tyrosine phosphatase 1 (Ptpmt1, G3V7B6); CDP-diacylglycerol--glycerol-3-phosphate 3-phosphatidyltransferase (Pgs1, D4A5W8); Cardiolipin synthase (CMP-forming) (Crls1, Q5U2V5); Glycerol-3-phosphate dehydrogenase [NAD(+)] (Gpd1l, D3ZAP9); Glycerol-3-phosphate acyltransferase 2, mitochondrial (Gpat2, D3ZI76); 1-acylglycerol-3-phosphate O-acyltransferase 1

Metabolites:
CDP-DG(18:0/18:0); CDP-DG(22:5(4Z,7Z,10Z,13Z,16Z)/16:1(9Z)); CL(18:0/18:0/22:5(4Z,7Z,10Z,13Z,16Z)/16:1(9Z)); Coenzyme A; Cytidine monophosphate; Cytidine triphosphate; Dihydroxyacetone phosphate; Glycerol 3-phosphate; Hydrogen Ion; LPA(18:0/0:0); NAD; NADH; PA(18:0/18:0); PG(18:0/18:0); PGP(18:0/18:0); Phosphate; Pyrophosphate; Stearoyl-CoA; Water

References:
PMID 15057822, PMID 22673903, PMID 15489334, PMID 15632090